Organism: Saccharomyces cerevisiae
Category: Metabolic

Summary:
The biosynthesis of cardiolipin (CL) begins in the endoplasmic reticulum. Glycerone phosphate interacts with an NADPH resulting in the release of NADP and glycerol 3-phosphate. Glycerol 3-phosphate reacts with glycerol-3-phosphate O-acyltransferase resulting in the release of 1-acyl-sn-glycerol 3-phosphate (lysophosphatidic acid or LysoPA). The resulting compound reacts with an acyl-CoA via lysophosphatidate acyltransferase, resulting in the release of a phosphatidic acid (PA or 1,2-diacyl-sn-glycerol 3-phosphate). Phosphatidic acid is transported to the mitochondrial outer membrane. Once in, it gets transported into the mitochondrial inner membrane. The phosphatidic acid reacts with cytidine triphosphate through a phosphatidate cytidyltransferase resulting in the release of a CDP-diacylglycerol (CDP-DG). The resulting compound reacts with a glycerol 3-phosphate through a CDP-diacylglycerol-glycerol-3-phosphate 3-phosphatidyltransferase resulting in the release of cytidine monophosphate and phosphatidylglycerophosphate (PGP). PGP reacts with phosphatidylglycerophosphatase GEP4 resulting in the release of phosphatidylglycerol (PG). PG reacts with a CDP-DG through a cardiolipin synthase resulting in the release of CL and cytidine monophosphate. Cardiolipin remodelling begins with the removal of an acyl chain to form 1-monolysocardiolipin (1-MLCL) via the lipase Cld1p. This is followed by the enzyme Taz1p transferring an acyl chain from a phospholipid (e.g. phosphatidylcholine) to reform cardiolipin.

Reactions and transport:
1. Hydrogen Ion + Glycerone phosphate + NADPH => NADP + Glycerol 3-phosphate
2. (2E)-Hexadecenoyl-CoA + Glycerol 3-phosphate => Coenzyme A + 1-palmitoylglycerol 3-phosphate; catalysed by Glycerol-3-phosphate O-acyltransferase (GPT2, SCT1)
3. Palmityl-CoA + 1-palmitoylglycerol 3-phosphate => Coenzyme A + PA(15:1(9Z)/15:1(11Z)); catalysed by oleoyl-CoA: lysophosphatidate acyltransferase (LOA1, ALE1, TGL4, SLC1, TGL5)
4. Transport: PA(15:1(9Z)/15:1(11Z)) [Mitochondrial Outer Membrane] => PA(15:1(9Z)/15:1(11Z)) [Inner Membrane]; transporter: Ups1/Mdm35p heterodimer (UPS1, MDM35)
5. Transport: PA(15:1(9Z)/15:1(11Z)) [Endoplasmic Reticulum] => PA(15:1(9Z)/15:1(11Z)) [Mitochondrial Outer Membrane]; transporter: ERMES COMPLEX (MMM1, MDM12, MDM10, MDM34)
6. PA(15:1(9Z)/15:1(11Z)) + Cytidine triphosphate + Hydrogen Ion => CDP-DG(15:1(9Z)/15:1(11Z)) + Pyrophosphate; catalysed by Phosphatidate cytidylyltransferase (CDS1, TAM41); EC 2.7.7.41
7. CDP-DG(15:1(9Z)/15:1(11Z)) + Glycerol 3-phosphate => Cytidine monophosphate + Hydrogen Ion + PGP(15:1(9Z)/15:1(11Z)); catalysed by CDP-diacylglycerol--glycerol-3-phosphate 3-phosphatidyltransferase (PGS1); EC 2.7.8.5
8. Water + PGP(15:1(9Z)/15:1(11Z)) => PG(15:1(9Z)/15:1(11Z)) + Phosphate; catalysed by Phosphatidylglycerophosphatase GEP4, mitochondrial (GEP4); EC 3.1.3.27
9. PG(15:1(9Z)/15:1(11Z)) + CDP-DG(16:1(9Z)/26:1(11Z)) => Cytidine monophosphate + CL(15:1(9Z)/15:1(11Z)/16:1(9Z)/26:1(11Z)) + Hydrogen Ion; catalysed by Cardiolipin synthase (CMP-forming) (CRD1); EC 2.7.8.41
10. CL(15:1(9Z)/15:1(11Z)/16:1(9Z)/26:1(11Z)) => CL(15:1(9Z)/15:1(11Z)/16:1(9Z)/26:1(11Z)) (the change is not specified)
11. CL(15:1(9Z)/15:1(11Z)/16:1(9Z)/26:1(11Z)) => 1-MLCL(0:0/16:0/16:0/16:0); catalysed by lipase Cldp1 (CENPK1137D_3078)
12. 1-MLCL(0:0/16:0/16:0/16:0) => 2-MLCL(16:0/16:0/16:0/0:0)
13. 2-MLCL(16:0/16:0/16:0/0:0) => 2-MLCL(16:0/16:0/16:0/0:0) (the change is not specified)
14. 2-MLCL(16:0/16:0/16:0/0:0) => CL(15:1(9Z)/15:1(11Z)/16:1(9Z)/26:1(11Z)); catalysed by transacylase Taz1p (CENPK1137D_1833)

Proteins:
Glycerol-3-phosphate O-acyltransferase 2 (GPT2, P36148); Glycerol-3-phosphate O-acyltransferase 1 (SCT1, P32784); acyl-CoA:lyso-phospholipid acyltransferase (ALE1, Q08548); Probable 1-acyl-sn-glycerol-3-phosphate acyltransferase (SLC1, P33333); Lipase 4 (TGL4, P36165); Lysophosphatidic acid:oleoyl-CoA acyltransferase 1 (LOA1, Q06508); Lipase 5 (TGL5, Q12043); CDP-diacylglycerol--glycerol-3-phosphate 3-phosphatidyltransferase (PGS1, P25578); Phosphatidate cytidylyltransferase, mitochondrial (TAM41, P53230); Phosphatidylglycerophosphatase GEP4, mitochondrial (GEP4, P38812); Protein UPS1, mitochondrial (UPS1, Q05776); Mitochondrial distribution and morphology protein 34 (MDM34, P53083); Phosphatidate cytidylyltransferase (CDS1, P38221); Mitochondrial distribution and morphology protein 35 (MDM35, O60200); Maintenance of mitochondrial morphology protein 1 (MMM1, P41800); Mitochondrial distribution and morphology protein 10 (MDM10, P18409); Mitochondrial distribution and morphology protein 12 (MDM12, Q92328); Cardiolipin synthase (CMP-forming) (CRD1, Q07560); lipase Cldp1 (CENPK1137D_3078, N1P9W4); transacylase Taz1p (CENPK1137D_1833, N1NWI7)

Metabolites:
(2E)-Hexadecenoyl-CoA; 1-MLCL(0:0/16:0/16:0/16:0); 1-palmitoylglycerol 3-phosphate; 2-MLCL(16:0/16:0/16:0/0:0); CDP-DG(15:1(9Z)/15:1(11Z)); CDP-DG(16:1(9Z)/26:1(11Z)); CL(15:1(9Z)/15:1(11Z)/16:1(9Z)/26:1(11Z)); Coenzyme A; Cytidine monophosphate; Cytidine triphosphate; Glycerol 3-phosphate; Glycerone phosphate; Hydrogen Ion; NADP; NADPH; PA(15:1(9Z)/15:1(11Z)); PG(15:1(9Z)/15:1(11Z)); PGP(15:1(9Z)/15:1(11Z)); Palmityl-CoA; Phosphate; Pyrophosphate; Water

Pathway: Cardiolipin Biosynthesis CL(15:1(9Z)/15:1(11Z)/16:1(9Z)/26:1(11Z)) (SMP0011309, PW012167)